KG11 (YunliEricHsieh/IMIC): Pentose phosphate pathway
Organism: an organism or community that the file does not name
3 reactions.
The model file names no subsystems; reactions are grouped by the subsystem or pathway that their identifiers have in BiGG, VMH, KEGG or MetaCyc, so a group may be only a fragment of its pathway.

reaction | equation | compartment | EC | gene rule | PMID
6-Phospho-D-glucono-1,5-lactone lactonohydrolase | 6-phospho-D-glucono-1-5-lactone + H2O => 6-Phospho-D-gluconate + H+ | cytosol | 3.1.1.31 | - | -
6-Phospho-D-gluconate hydro-lyase(2-dehydro-3-deoxy-6-phospho-D-gluconate-forming) | 6-Phospho-D-gluconate => 2-Keto-3-deoxy-6-phosphogluconate + H2O | cytosol | 4.2.1.12 | - | -
2-dehydro-3-deoxy-D-gluconate-6-phosphate D-glyceraldehyde-3-phosphate-lyase | 2-Keto-3-deoxy-6-phosphogluconate => Pyruvate + Glyceraldehyde3-phosphate | cytosol | 4.1.2.14, 4.1.2.- | - | -